Cardiolipin Biosynthesis CL(i-12:0/i-19:0/i-19:0/i-14:0) (SMP0053566, PW054474)

Organism: Homo sapiens
Category: Disease

Summary
Cardiolipin (CL) is an important component of the inner mitochondrial membrane where it constitutes about 20% of the total lipid composition. It is essential for the optimal function of numerous enzymes that are involved in mitochondrial energy metabolism. (Wikipedia) Cardiolipin biosynthesis occurs mainly in the mitochondria, but there also exists an alternative synthesis route for CDP-diacylglycerol that takes place in the endoplasmic reticulum. This second route may supplement this pathway. All membrane-localized enzymes are coloured dark green in the image. First, dihydroxyacetone phosphate (or glycerone phosphate) from glycolysis is used by the cytosolic enzyme glycerol-3-phosphate dehydrogenase [NAD(+)] to synthesize sn-glycerol 3-phosphate. Second, the mitochondrial outer membrane enzyme glycerol-3-phosphate acyltransferase esterifies an acyl-group to the sn-1 position of sn-glycerol 3-phosphate to form 1-acyl-sn-glycerol 3-phosphate (lysophosphatidic acid or LPA). Third, the enzyme 1-acyl-sn-glycerol-3-phosphate acyltransferase converts LPA into phosphatidic acid (PA or 1,2-diacyl-sn-glycerol 3-phosphate) by esterifying an acyl-group to the sn-2 position of the glycerol backbone. PA is then transferred to the inner mitochondrial membrane to continue cardiolipin synthesis. Fourth, magnesium-dependent phosphatidate cytidylyltransferase catalyzes the conversion of PA into CDP-diacylglycerol. Fifth, CDP-diacylglycerol--glycerol-3-phosphate 3-phosphatidyltransferase synthesizes phosphatidylglycerophosphate (PGP). Sixth, phosphatidylglycerophosphatase and protein-tyrosine phosphatase dephosphorylates PGP to form phosphatidylglycerol (PG). Last, cardiolipin synthase catalyzes the synthesis of cardiolipin by transferring a phosphatidyl group from a second CDP-diacylglycerol to PG. It requires a divalent metal cation cofactor. Newly synthesized cardiolipins undergo remodeling, a process carried out by the enzyme tafazzin. A mutated tafazzin gene disrupts this post-synthetic remodeling and causes Barth syndrome (BTHS), an X-linked human disease (PMID: 16973164). BTHS patients seem to lack acyl specificity and consequently, many potential cardiolipin species can exist (PMID: 16226238).

Reactions
1. NADH + Dihydroxyacetone phosphate + Hydrogen Ion => NAD + Glycerol 3-phosphate; enzyme: Glycerol-3-phosphate dehydrogenase [NAD(+)], cytoplasmic (GPD1)
2. Isododecanoyl-CoA + Glycerol 3-phosphate => Coenzyme A + LPA(i-12:0/0:0); enzyme: Glycerol-3-phosphate acyltransferase 1, mitochondrial (GPAM)
3. LPA(i-12:0/0:0) + Isononadecanoyl-CoA => Coenzyme A + PA(i-12:0/i-19:0); enzyme: 1-acyl-sn-glycerol-3-phosphate acyltransferase epsilon (AGPAT5)
4. Cytidine triphosphate + PA(i-12:0/i-19:0) => CDP-DG(i-12:0/i-19:0) + Pyrophosphate; enzyme: Phosphatidate cytidylyltransferase 2 (CDS2); EC 2.7.7.41
5. CDP-DG(i-12:0/i-19:0) + Glycerol 3-phosphate => Cytidine monophosphate + PGP(i-12:0/i-19:0); enzyme: CDP-diacylglycerol--glycerol-3-phosphate 3-phosphatidyltransferase, mitochondrial (PGS1); EC 2.7.8.5
6. Water + PGP(i-12:0/i-19:0) => PG(i-12:0/i-19:0) + Phosphate; enzyme: Phosphatidylglycerophosphatase and protein-tyrosine phosphatase 1 (PTPMT1)
7. CDP-DG(i-19:0/i-14:0) + PG(i-12:0/i-19:0) => Cytidine monophosphate + CL(i-12:0/i-19:0/i-19:0/i-14:0); enzyme: Cardiolipin synthase (CRLS1)

Linked pathways
Glycolysis via Dihydroxyacetone phosphate

Proteins
Phosphatidate cytidylyltransferase 2 (CDS2, O95674); Cardiolipin synthase (CRLS1, Q9UJA2); CDP-diacylglycerol--glycerol-3-phosphate 3-phosphatidyltransferase, mitochondrial (PGS1, Q32NB8); Glycerol-3-phosphate acyltransferase 1, mitochondrial (GPAM, Q9HCL2); Glycerol-3-phosphate dehydrogenase [NAD(+)], cytoplasmic (GPD1, P21695); Phosphatidylglycerophosphatase and protein-tyrosine phosphatase 1 (PTPMT1, Q8WUK0); 1-acyl-sn-glycerol-3-phosphate acyltransferase epsilon (AGPAT5, Q9NUQ2)

Metabolites
CDP-DG(i-12:0/i-19:0); CDP-DG(i-19:0/i-14:0); CL(i-12:0/i-19:0/i-19:0/i-14:0); Coenzyme A; Cytidine monophosphate; Cytidine triphosphate; Dihydroxyacetone phosphate; Glycerol 3-phosphate; Hydrogen Ion; Isododecanoyl-CoA; Isononadecanoyl-CoA; LPA(i-12:0/0:0); NAD; NADH; PA(i-12:0/i-19:0); PG(i-12:0/i-19:0); PGP(i-12:0/i-19:0); Phosphate; Pyrophosphate; Water

References
PMID 16678169, PMID 21173190, PMID 22409430, PMID 18238778, PMID 16460752, PMID 24549054, PMID 7772607, PMID 14702039, PMID 17974005